One subsystem of Path2Models BMID000000142213, a genome-scale metabolic model of Natrinema pellirubrum (strain DSM 15624 / JCM 10476 / NCIMB 786): 28 reactions and 37 genes.
The model assigns no subsystems; reactions are grouped by the KEGG pathway of their KEGG reaction, so a group may be only a fragment of its pathway. Arrows are two-way because the pipeline did not curate directions.

1. D-fructose-1,6-bisphosphate D-glyceraldehyde-3-phosphate-lyase (glycerone-phosphate-forming), EC 4.1.2.13
   D-fructofuranose 1,6-bisphosphate(4-) ⇌ D-glyceraldehyde 3-phosphate + glycerone phosphate  (intracellular)
   Genes: NATPE_RS13490 or NATPE_RS15575

2. D-Fructose-1,6-bisphosphate 1-phosphohydrolase, EC 3.1.3.11
   H2O + D-fructofuranose 1,6-bisphosphate(4-) ⇌ beta-D-fructofuranose 6-phosphate(2-) + phosphate  (intracellular)
   Genes: NATPE_RS13495

3. ATP:D-fructose-6-phosphate 1-phosphotransferase, EC 2.7.1.11
   H(+) + D-fructofuranose 1,6-bisphosphate(4-) + ADP ⇌ ATP + beta-D-fructofuranose 6-phosphate(2-)  (intracellular)
   Genes: NATPE_RS13495

4. O-phospho-L-serine phosphohydrolase, EC 3.1.3.2, 3.1.3.26, 3.1.3.3, 3.1.3.8
   H2O + O-phospho-L-serine ⇌ L-serine + phosphate  (intracellular)
   Genes: NATPE_RS00430

5. L-Serine:glyoxylate aminotransferase, EC 2.6.1.45
   L-serine + glyoxylate ⇌ glycine + 3-hydroxypyruvate  (intracellular)
   Genes: NATPE_RS10640 or glyA

6. 5,10-Methylenetetrahydrofolate:glycine hydroxymethyltransferase, EC 2.1.2.1
   (6R)-5,10-methylenetetrahydrofolate + H2O + glycine ⇌ L-serine + (6S)-5,6,7,8-tetrahydrofolate  (intracellular)
   Genes: glyA or ygfZ or gcvT

7. 5,10-methylenetetrahydromethanopterin:glycine hydroxymethyltransferase, EC 2.1.2.-, 2.1.2.1
   H2O + glycine + 5,10-methylenetetrahydromethanopterin(3-) ⇌ L-serine + 5,6,7,8-tetrahydromethanopterin(3-)  (intracellular)
   Genes: glyA

8. D-Glycerate:NAD+ 2-oxidoreductase, EC 1.1.1.26, 1.1.1.29, 1.1.1.79, 1.1.1.81
   H(+) + NADH(2-) + 3-hydroxypyruvate ⇌ D-glycerate + NAD(+)  (intracellular)
   Genes: NATPE_RS15160

9. (S)-malate:NAD+ oxidoreductase, EC 1.1.1.299, 1.1.1.37, 1.1.1.38
   H(+) + NADH(2-) + oxaloacetate ⇌ NAD(+) + (S)-malate  (intracellular)
   Genes: mdh

10. 3-Phospho-D-glycerate:NAD+ 2-oxidoreductase, EC 1.1.1.95
   H(+) + NADH(2-) + 3-phospho-hydroxypyruvate ⇌ 3-phospho-D-glycerate + NAD(+)  (intracellular)
   Genes: serA

11. 2-Phospho-D-glycerate 2,3-phosphomutase, EC 5.4.2.1, 5.4.2.4
   3-phospho-D-glycerate ⇌ 2-phospho-D-glycerate  (intracellular)
   Genes: gpmI

12. 2-phospho-D-glycerate hydro-lyase (phosphoenolpyruvate-forming), EC 4.2.1.11
   H2O + phosphoenolpyruvate ⇌ 2-phospho-D-glycerate  (intracellular)
   Genes: eno

13. Formate:NAD+ oxidoreductase, EC 1.2.1.2
   formate + NAD(+) ⇌ NADH(2-) + CO(2)  (intracellular)
   Genes: fdhF

14. phosphate:oxaloacetate carboxy-lyase (adding phosphate;phosphoenolpyruvate-forming), EC 4.1.1.31
   H(+) + oxaloacetate + phosphate ⇌ CO(2) + H2O + phosphoenolpyruvate  (intracellular)
   Genes: ppc or NATPE_RS11340

15. pyruvate:ferredoxin 2-oxidoreductase (CoA-acetylating), EC 1.2.7.-, 1.2.7.1
   H(+) + CO(2) + reduced ferredoxin + acetyl-CoA(4-) ⇌ CoA + oxidized ferredoxin + pyruvate  (intracellular)
   Genes: pdhA or NATPE_RS01065 or NATPE_RS01070 or lpdA or NATPE_RS07295 or NATPE_RS17625

16. ATP:pyruvate,water phosphotransferase, EC 2.7.9.2
   H2O + pyruvate + ATP ⇌ 2 H(+) + AMP + phosphoenolpyruvate + phosphate  (intracellular)
   Genes: ppsA or pyk

17. formate:NADP+ oxidoreductase, EC 1.2.1.2, 1.2.1.43
   formate + NADP(+) ⇌ CO(2) + NADPH  (intracellular)
   Genes: fdhF

18. methanol:NAD+ oxidoreductase, EC 1.1.1.244
   H(+) + NADH(2-) + formaldehyde ⇌ methanol + NAD(+)  (intracellular)
   Genes: katG

19. Methanol:oxygen oxidereductase, EC 1.1.3.13
   hydrogen peroxide + formaldehyde ⇌ methanol + dioxygen  (intracellular)
   Genes: katG

20. methanol:ferricytochrome-c oxidoreductase, EC 1.1.2.7
   2 H(+) + 2 ferrocytochrome c + formaldehyde ⇌ methanol + 2 ferricytochrome c  (intracellular)
   Genes: katG

21. 5,10-Methenyltetrahydromethanopterin 10-hydrolase (decyclizing), EC 3.5.4.27
   H2O + 5,10-(methanylylidene)tetrahydromethanopterin(2-) ⇌ H(+) + N(5)-formyl-5,6,7,8-tetrahydromethanopterin(3-)  (intracellular)
   Genes: mch

22. Hydrogen:Coenzyme F420 oxidoreductase, EC 1.12.98.1
   H(+) + reduced coenzyme F420 ⇌ H(+) + coenzyme gamma-F420-2(4-) + H2  (intracellular)
   Genes: NATPE_RS03535 or NATPE_RS17690

23. L-glutamate:coenzyme F420-1 ligase (GDP-forming), EC 6.3.2.34
   H(+) + coenzyme F420-1(3-) + GTP + L-glutamate ⇌ H(+) + GDP(2-) + coenzyme gamma-F420-2(4-) + phosphate  (intracellular)
   Genes: NATPE_RS01220

24. L-glutamate:coenzyme F420-0 ligase (GDP-forming), EC 6.3.2.31
   H(+) + F420-0(2-) + GTP + L-glutamate ⇌ H(+) + coenzyme F420-1(3-) + GDP(2-) + phosphate  (intracellular)
   Genes: NATPE_RS01220

25. (2S)-lactyl-2-diphospho-5'-guanosine:7,8-didemethyl-8-hydroxy-5-deazariboflavin lactylphosphotransferase, EC 2.7.8.28
   H(+) + GMP(3-) + F420-0(2-) ⇌ 7,8-didemethyl-8-hydroxy-5-deazariboflavin + L-lactyl-2-diphospho-5'-guanosine  (intracellular)
   Genes: cofD

26. 4-hydroxyphenylpyruvate:5-amino-6-(D-ribitylamino)uracil 4-hydroxybenzyltransferase, EC 2.5.1.77
   3 H(+) + NH4(+) + 7,8-didemethyl-8-hydroxy-5-deazariboflavin + oxalate(2-) + 2 5'-deoxyadenosine + 2 L-methionine zwitterion ⇌ H(+) + 3-(4-hydroxyphenyl)pyruvate + 2 S-adenosyl-L-methionine + H2O + 5-amino-6-(D-ribitylamino)uracil  (intracellular)
   Genes: cofG

27. GTP:2-phospho-L-lactate guanylyltransferase, EC 2.7.7.68
   H(+) + (2S)-2-phospholactate + GTP ⇌ diphosphate(3-) + L-lactyl-2-diphospho-5'-guanosine  (intracellular)
   Genes: cofC

28. Acetate:CoA ligase (AMP-forming), EC 6.2.1.1
   diphosphate(3-) + AMP + acetyl-CoA(4-) ⇌ CoA + acetate + ATP  (intracellular)
   Genes: NATPE_RS01520 or NATPE_RS09010 or acs or acs or NATPE_RS13765 or NATPE_RS14495

Genes: NATPE_RS13490, NATPE_RS15575, eno, gpmI, NATPE_RS13495, NATPE_RS01520, NATPE_RS09010, acs, NATPE_RS13765, NATPE_RS14495, mdh, NATPE_RS10640, glyA, serA, NATPE_RS00430, ygfZ, gcvT, NATPE_RS15160, ppc, NATPE_RS11340, ppsA, pyk, fdhF, mch, NATPE_RS03535, NATPE_RS17690, cofG, cofD, cofC, NATPE_RS01220, katG, pdhA, NATPE_RS01065, NATPE_RS01070, lpdA, NATPE_RS07295, NATPE_RS17625

Subsystem: Methane metabolism